A KEGG organism pathway
Organism: Escherichia coli O6:K2:H1 CFT073 (UPEC) (Prokaryotes > Bacteria > Enterobacteria > Escherichia)
Genes are placed on KEGG's reference pathway by orthology. The organism may not use every step.

Reaction sequence 1:
1) Acetyl-[acyl-carrier protein] + Malonyl-[acyl-carrier protein] => Acetoacetyl-[acp]. Acetyl-[acyl-carrier protein] + Malonyl-[acyl-carrier protein] <=> Acetoacetyl-[acp] + CO2 + Acyl-carrier protein (R04355, EC 2.3.1.179, 2.3.1.41). Catalysed by 3-oxoacyl-[acyl-carrier-protein] synthase I: c1189, fabB (c2869); 3-oxoacyl-[acyl-carrier-protein] synthase II: c1186, fabF (c1365).
2) Acetoacetyl-[acp] <=> (3R)-3-Hydroxybutanoyl-[acyl-carrier protein]. (3R)-3-Hydroxybutanoyl-[acyl-carrier protein] + NADP+ <=> Acetoacetyl-[acp] + NADPH + H+ (R04533, EC 1.1.1.100). Catalysed by 3-oxoacyl-[acyl-carrier protein] reductase: c1187.
3) (3R)-3-Hydroxybutanoyl-[acyl-carrier protein] <=> But-2-enoyl-[acyl-carrier protein]. (3R)-3-Hydroxybutanoyl-[acyl-carrier protein] <=> But-2-enoyl-[acyl-carrier protein] + H2O (R04428, EC 4.2.1.59). Catalysed by 3-hydroxyacyl-[acyl-carrier protein] dehydratase / trans-2-decenoyl-[acyl-carrier protein] isomerase: fabA (c1090); 3-hydroxyacyl-[acyl-carrier-protein] dehydratase: fabZ (c0217).
4) But-2-enoyl-[acyl-carrier protein] <=> Butyryl-[acp]. Butyryl-[acp] + NAD+ <=> But-2-enoyl-[acyl-carrier protein] + NADH + H+ (R04429, EC 1.3.1.9). Catalysed by enoyl-[acyl-carrier protein] reductase I: fabI (c1759). Alternatively: Butyryl-[acp] + NADP+ <=> But-2-enoyl-[acyl-carrier protein] + NADPH + H+ (R04430, EC 1.3.1.10). Catalysed by enoyl-[acyl-carrier protein] reductase I: fabI.
5) Butyryl-[acp] + Malonyl-[acyl-carrier protein] => 3-Oxohexanoyl-[acp]. Butyryl-[acp] + Malonyl-[acyl-carrier protein] <=> 3-Oxohexanoyl-[acp] + CO2 + Acyl-carrier protein (R04952, EC 2.3.1.179, 2.3.1.41). Catalysed by 3-oxoacyl-[acyl-carrier-protein] synthase I: c1189, fabB; 3-oxoacyl-[acyl-carrier-protein] synthase II: c1186, fabF.
6) 3-Oxohexanoyl-[acp] <=> (3R)-3-Hydroxyhexanoyl-[acyl-carrier protein]. (3R)-3-Hydroxyhexanoyl-[acyl-carrier protein] + NADP+ <=> 3-Oxohexanoyl-[acp] + NADPH + H+ (R04953, EC 1.1.1.100). Catalysed by 3-oxoacyl-[acyl-carrier protein] reductase: c1187.
7) (3R)-3-Hydroxyhexanoyl-[acyl-carrier protein] <=> trans-Hex-2-enoyl-[acp]. (3R)-3-Hydroxyhexanoyl-[acyl-carrier protein] <=> trans-Hex-2-enoyl-[acp] + H2O (R04954, EC 4.2.1.59). Catalysed by 3-hydroxyacyl-[acyl-carrier protein] dehydratase / trans-2-decenoyl-[acyl-carrier protein] isomerase: fabA; 3-hydroxyacyl-[acyl-carrier-protein] dehydratase: fabZ.
8) trans-Hex-2-enoyl-[acp] <=> Hexanoyl-[acp]. Hexanoyl-[acp] + NAD+ <=> trans-Hex-2-enoyl-[acp] + NADH + H+ (R04955, EC 1.3.1.9). Catalysed by enoyl-[acyl-carrier protein] reductase I: fabI. Alternatively: Hexanoyl-[acp] + NADP+ <=> trans-Hex-2-enoyl-[acp] + NADPH + H+ (R04956, EC 1.3.1.10). Catalysed by enoyl-[acyl-carrier protein] reductase I: fabI.
9) Hexanoyl-[acp] + Malonyl-[acyl-carrier protein] => 3-Oxooctanoyl-[acp]. Hexanoyl-[acp] + Malonyl-[acyl-carrier protein] <=> 3-Oxooctanoyl-[acp] + CO2 + Acyl-carrier protein (R04957, EC 2.3.1.179, 2.3.1.41). Catalysed by 3-oxoacyl-[acyl-carrier-protein] synthase I: c1189, fabB; 3-oxoacyl-[acyl-carrier-protein] synthase II: c1186, fabF.
10) 3-Oxooctanoyl-[acp] <=> (3R)-3-Hydroxyoctanoyl-[acyl-carrier protein]. (3R)-3-Hydroxyoctanoyl-[acyl-carrier protein] + NADP+ <=> 3-Oxooctanoyl-[acp] + NADPH + H+ (R04536, EC 1.1.1.100). Catalysed by 3-oxoacyl-[acyl-carrier protein] reductase: c1187.
11) (3R)-3-Hydroxyoctanoyl-[acyl-carrier protein] <=> trans-Oct-2-enoyl-[acp]. (3R)-3-Hydroxyoctanoyl-[acyl-carrier protein] <=> trans-Oct-2-enoyl-[acp] + H2O (R04537, EC 4.2.1.59). Catalysed by 3-hydroxyacyl-[acyl-carrier protein] dehydratase / trans-2-decenoyl-[acyl-carrier protein] isomerase: fabA; 3-hydroxyacyl-[acyl-carrier-protein] dehydratase: fabZ.
12) trans-Oct-2-enoyl-[acp] <=> Octanoyl-[acp]. Octanoyl-[acp] + NAD+ <=> trans-Oct-2-enoyl-[acp] + NADH + H+ (R04958, EC 1.3.1.9). Catalysed by enoyl-[acyl-carrier protein] reductase I: fabI. Alternatively: Octanoyl-[acp] + NADP+ <=> trans-Oct-2-enoyl-[acp] + NADPH + H+ (R04959, EC 1.3.1.10). Catalysed by enoyl-[acyl-carrier protein] reductase I: fabI.
13) Octanoyl-[acp] + Malonyl-[acyl-carrier protein] => 3-Oxodecanoyl-[acp]. Octanoyl-[acp] + Malonyl-[acyl-carrier protein] <=> 3-Oxodecanoyl-[acp] + CO2 + Acyl-carrier protein (R04960, EC 2.3.1.179, 2.3.1.41). Catalysed by 3-oxoacyl-[acyl-carrier-protein] synthase I: c1189, fabB; 3-oxoacyl-[acyl-carrier-protein] synthase II: c1186, fabF.
14) 3-Oxodecanoyl-[acp] <=> (3R)-3-Hydroxydecanoyl-[acyl-carrier protein]. (3R)-3-Hydroxydecanoyl-[acyl-carrier protein] + NADP+ <=> 3-Oxodecanoyl-[acp] + NADPH (R04534, EC 1.1.1.100). Catalysed by 3-oxoacyl-[acyl-carrier protein] reductase: c1187.
15) (3R)-3-Hydroxydecanoyl-[acyl-carrier protein] <=> trans-Dec-2-enoyl-[acp]. (3R)-3-Hydroxydecanoyl-[acyl-carrier protein] <=> trans-Dec-2-enoyl-[acp] + H2O (R04535, EC 4.2.1.59). Catalysed by 3-hydroxyacyl-[acyl-carrier protein] dehydratase / trans-2-decenoyl-[acyl-carrier protein] isomerase: fabA; 3-hydroxyacyl-[acyl-carrier-protein] dehydratase: fabZ.
16) trans-Dec-2-enoyl-[acp] <=> Decanoyl-[acp]. Decanoyl-[acp] + NAD+ <=> trans-Dec-2-enoyl-[acp] + NADH + H+ (R04961, EC 1.3.1.9). Catalysed by enoyl-[acyl-carrier protein] reductase I: fabI. Alternatively: Decanoyl-[acp] + NADP+ <=> trans-Dec-2-enoyl-[acp] + NADPH + H+ (R04962, EC 1.3.1.10). Catalysed by enoyl-[acyl-carrier protein] reductase I: fabI.
17) Decanoyl-[acp] + Malonyl-[acyl-carrier protein] => 3-Oxododecanoyl-[acp]. Decanoyl-[acp] + Malonyl-[acyl-carrier protein] <=> 3-Oxododecanoyl-[acp] + CO2 + Acyl-carrier protein (R04963, EC 2.3.1.179, 2.3.1.41). Catalysed by 3-oxoacyl-[acyl-carrier-protein] synthase I: c1189, fabB; 3-oxoacyl-[acyl-carrier-protein] synthase II: c1186, fabF.
18) 3-Oxododecanoyl-[acp] <=> (3R)-3-Hydroxydodecanoyl-[acyl-carrier protein]. (3R)-3-Hydroxydodecanoyl-[acyl-carrier protein] + NADP+ <=> 3-Oxododecanoyl-[acp] + NADPH + H+ (R04964, EC 1.1.1.100). Catalysed by 3-oxoacyl-[acyl-carrier protein] reductase: c1187.
19) (3R)-3-Hydroxydodecanoyl-[acyl-carrier protein] <=> trans-Dodec-2-enoyl-[acp]. (3R)-3-Hydroxydodecanoyl-[acyl-carrier protein] <=> trans-Dodec-2-enoyl-[acp] + H2O (R04965, EC 4.2.1.59). Catalysed by 3-hydroxyacyl-[acyl-carrier protein] dehydratase / trans-2-decenoyl-[acyl-carrier protein] isomerase: fabA; 3-hydroxyacyl-[acyl-carrier-protein] dehydratase: fabZ.
20) trans-Dodec-2-enoyl-[acp] <=> Dodecanoyl-[acyl-carrier protein]. Dodecanoyl-[acyl-carrier protein] + NAD+ <=> trans-Dodec-2-enoyl-[acp] + NADH + H+ (R04724, EC 1.3.1.9). Catalysed by enoyl-[acyl-carrier protein] reductase I: fabI. Alternatively: Dodecanoyl-[acyl-carrier protein] + NADP+ <=> trans-Dodec-2-enoyl-[acp] + NADPH + H+ (R04725, EC 1.3.1.10). Catalysed by enoyl-[acyl-carrier protein] reductase I: fabI.
21) Dodecanoyl-[acyl-carrier protein] + Malonyl-[acyl-carrier protein] => 3-Oxotetradecanoyl-[acp]. Dodecanoyl-[acyl-carrier protein] + Malonyl-[acyl-carrier protein] <=> 3-Oxotetradecanoyl-[acp] + CO2 + Acyl-carrier protein (R04726, EC 2.3.1.179, 2.3.1.41). Catalysed by 3-oxoacyl-[acyl-carrier-protein] synthase I: c1189, fabB; 3-oxoacyl-[acyl-carrier-protein] synthase II: c1186, fabF.
22) 3-Oxotetradecanoyl-[acp] <=> (3R)-3-Hydroxytetradecanoyl-[acyl-carrier protein]. (3R)-3-Hydroxytetradecanoyl-[acyl-carrier protein] + NADP+ <=> 3-Oxotetradecanoyl-[acp] + NADPH + H+ (R04566, EC 1.1.1.100). Catalysed by 3-oxoacyl-[acyl-carrier protein] reductase: c1187.
23) (3R)-3-Hydroxytetradecanoyl-[acyl-carrier protein] <=> trans-Tetradec-2-enoyl-[acp]. (3R)-3-Hydroxytetradecanoyl-[acyl-carrier protein] <=> trans-Tetradec-2-enoyl-[acp] + H2O (R04568, EC 4.2.1.59). Catalysed by 3-hydroxyacyl-[acyl-carrier protein] dehydratase / trans-2-decenoyl-[acyl-carrier protein] isomerase: fabA; 3-hydroxyacyl-[acyl-carrier-protein] dehydratase: fabZ.
24) trans-Tetradec-2-enoyl-[acp] <=> Tetradecanoyl-[acp]. Tetradecanoyl-[acp] + NAD+ <=> trans-Tetradec-2-enoyl-[acp] + NADH + H+ (R04966, EC 1.3.1.9). Catalysed by enoyl-[acyl-carrier protein] reductase I: fabI. Alternatively: Tetradecanoyl-[acp] + NADP+ <=> trans-Tetradec-2-enoyl-[acp] + NADPH + H+ (R04967, EC 1.3.1.10). Catalysed by enoyl-[acyl-carrier protein] reductase I: fabI.
25) Tetradecanoyl-[acp] + Malonyl-[acyl-carrier protein] => 3-Oxohexadecanoyl-[acp]. Tetradecanoyl-[acp] + Malonyl-[acyl-carrier protein] <=> 3-Oxohexadecanoyl-[acp] + CO2 + Acyl-carrier protein (R04968, EC 2.3.1.179, 2.3.1.41). Catalysed by 3-oxoacyl-[acyl-carrier-protein] synthase I: c1189, fabB; 3-oxoacyl-[acyl-carrier-protein] synthase II: c1186, fabF.
26) 3-Oxohexadecanoyl-[acp] <=> (3R)-3-Hydroxypalmitoyl-[acyl-carrier protein]. (3R)-3-Hydroxypalmitoyl-[acyl-carrier protein] + NADP+ <=> 3-Oxohexadecanoyl-[acp] + NADPH + H+ (R04543, EC 1.1.1.100). Catalysed by 3-oxoacyl-[acyl-carrier protein] reductase: c1187.
27) (3R)-3-Hydroxypalmitoyl-[acyl-carrier protein] <=> trans-Hexadec-2-enoyl-[acp]. (3R)-3-Hydroxypalmitoyl-[acyl-carrier protein] <=> trans-Hexadec-2-enoyl-[acp] + H2O (R04544, EC 4.2.1.59). Catalysed by 3-hydroxyacyl-[acyl-carrier protein] dehydratase / trans-2-decenoyl-[acyl-carrier protein] isomerase: fabA; 3-hydroxyacyl-[acyl-carrier-protein] dehydratase: fabZ.
28) trans-Hexadec-2-enoyl-[acp] <=> Hexadecanoyl-[acp]. Hexadecanoyl-[acp] + NAD+ <=> trans-Hexadec-2-enoyl-[acp] + NADH + H+ (R04969, EC 1.3.1.9). Catalysed by enoyl-[acyl-carrier protein] reductase I: fabI. Alternatively: Hexadecanoyl-[acp] + NADP+ <=> trans-Hexadec-2-enoyl-[acp] + NADPH + H+ (R04970, EC 1.3.1.10). Catalysed by enoyl-[acyl-carrier protein] reductase I: fabI.

Reaction sequence 2 (genes listed for only part of it):
1) Acetyl-CoA <=> Malonyl-CoA. ATP + Acetyl-CoA + HCO3- <=> ADP + Orthophosphate + Malonyl-CoA (R00742, EC 6.4.1.2). Catalysed by acetyl-CoA carboxylase, biotin carboxylase subunit: accC (c4012); acetyl-CoA carboxylase carboxyl transferase subunit alpha: accA (c0223); acetyl-CoA carboxylase carboxyl transferase subunit beta: accD (c2861); acetyl-CoA carboxylase biotin carboxyl carrier protein: accB (c4011).
2) Malonyl-CoA => Malonyl-[acyl-carrier protein]. Malonyl-CoA + Acyl-carrier protein <=> CoA + Malonyl-[acyl-carrier protein] (R01626, EC 2.3.1.39). Catalysed by [acyl-carrier-protein] S-malonyltransferase: fabD (c1361).
3) From the substrate of step 1: Acetyl-CoA => Acetyl-[acyl-carrier protein]. Reaction R01624. No gene is listed for this step.
4) Acetyl-[acyl-carrier protein] + Malonyl-[acyl-carrier protein] => Acetoacetyl-[acp]. Reaction R04355 (c1189, fabB, c1186, fabF), as in step 1 of reaction sequence 1.
* Alternative to steps 3-4: Acetyl-CoA + Malonyl-[acyl-carrier protein] => Acetoacetyl-[acp]. Acetyl-CoA + Malonyl-[acyl-carrier protein] <=> Acetoacetyl-[acp] + CoA + CO2 (R10707, EC 2.3.1.180). Catalysed by 3-oxoacyl-[acyl-carrier-protein] synthase III: fabH (c1360), c1689.

Further reactions:
* Hexadecanoic acid => Palmitoyl-CoA. ATP + Hexadecanoic acid + CoA <=> AMP + Palmitoyl-CoA + Diphosphate (R01280, EC 6.2.1.3). Catalysed by long-chain-fatty-acid---CoA ligase: fadD (c2209).
* Acyl-[acyl-carrier protein] + Malonyl-[acyl-carrier protein] => 3-Oxoacyl-[acyl-carrier protein]. Acyl-[acyl-carrier protein] + Malonyl-[acyl-carrier protein] <=> 3-Oxoacyl-[acyl-carrier protein] + CO2 + Acyl-carrier protein (R02768, EC 2.3.1.179, 2.3.1.41). Catalysed by 3-oxoacyl-[acyl-carrier-protein] synthase I: c1189, fabB; 3-oxoacyl-[acyl-carrier-protein] synthase II: c1186, fabF.
* 3-Oxoacyl-[acyl-carrier protein] <=> (3R)-3-Hydroxyacyl-[acyl-carrier protein]. (3R)-3-Hydroxyacyl-[acyl-carrier protein] + NADP+ <=> 3-Oxoacyl-[acyl-carrier protein] + NADPH + H+ (R02767, EC 1.1.1.100). Catalysed by 3-oxoacyl-[acyl-carrier protein] reductase: c1187.
* (3R)-3-Hydroxyacyl-[acyl-carrier protein] <=> trans-2,3-Dehydroacyl-[acyl-carrier protein]. (3R)-3-Hydroxyacyl-[acyl-carrier protein] <=> trans-2,3-Dehydroacyl-[acyl-carrier protein] + H2O (R10208, EC 4.2.1.59). Catalysed by 3-hydroxyacyl-[acyl-carrier protein] dehydratase / trans-2-decenoyl-[acyl-carrier protein] isomerase: fabA; 3-hydroxyacyl-[acyl-carrier-protein] dehydratase: fabZ.
* trans-2,3-Dehydroacyl-[acyl-carrier protein] <=> Acyl-[acyl-carrier protein]. Acyl-[acyl-carrier protein] + NAD+ <=> trans-2,3-Dehydroacyl-[acyl-carrier protein] + NADH + H+ (R01403, EC 1.3.1.9). Catalysed by enoyl-[acyl-carrier protein] reductase I: fabI.
* trans-2,3-Dehydroacyl-[acyl-carrier protein] <=> Acyl-[acyl-carrier protein]. Acyl-[acyl-carrier protein] + NADP+ <=> trans-2,3-Dehydroacyl-[acyl-carrier protein] + NADPH + H+ (R01404, EC 1.3.1.10). Catalysed by enoyl-[acyl-carrier protein] reductase I: fabI.
* Hexadecanoyl-[acp] + Malonyl-[acyl-carrier protein] => 3-Oxostearoyl-[acp]. Hexadecanoyl-[acp] + Malonyl-[acyl-carrier protein] <=> 3-Oxostearoyl-[acp] + Acyl-carrier protein + CO2 (R07762, EC 2.3.1.179, 2.3.1.41). Catalysed by 3-oxoacyl-[acyl-carrier-protein] synthase I: c1189, fabB; 3-oxoacyl-[acyl-carrier-protein] synthase II: c1186, fabF.
* 3-Oxostearoyl-[acp] <=> (3R)-3-Hydroxyoctadecanoyl-[acyl-carrier protein]. 3-Oxostearoyl-[acp] + NADPH + H+ <=> (3R)-3-Hydroxyoctadecanoyl-[acyl-carrier protein] + NADP+ (R07763, EC 1.1.1.100). Catalysed by 3-oxoacyl-[acyl-carrier protein] reductase: c1187.
* (3R)-3-Hydroxyoctadecanoyl-[acyl-carrier protein] <=> (2E)-Octadecenoyl-[acp]. (3R)-3-Hydroxyoctadecanoyl-[acyl-carrier protein] <=> (2E)-Octadecenoyl-[acp] + H2O (R07764, EC 2.3.1.-, 4.2.1.-). Catalysed by 3-hydroxyacyl-[acyl-carrier-protein] dehydratase: fabZ.
* (2E)-Octadecenoyl-[acp] <=> Octadecanoyl-[acyl-carrier protein]. (2E)-Octadecenoyl-[acp] + NADH + H+ <=> Octadecanoyl-[acyl-carrier protein] + NAD+ (R07765, EC 1.3.1.9). Catalysed by enoyl-[acyl-carrier protein] reductase I: fabI.
* trans-Dec-2-enoyl-[acp] <=> cis-Dec-3-enoyl-[acp] (R07639, EC 5.3.3.14). Catalysed by 3-hydroxyacyl-[acyl-carrier protein] dehydratase / trans-2-decenoyl-[acyl-carrier protein] isomerase: fabA.
* Long-chain fatty acid => Long-chain acyl-CoA. ATP + Long-chain fatty acid + CoA <=> AMP + Diphosphate + Long-chain acyl-CoA (R00390, EC 6.2.1.3). Catalysed by long-chain-fatty-acid---CoA ligase: fadD.

Other genes on the map:
* c1199: Putative acyl carrier protein [K02078]
* c1200: Putative acyl carrier protein [K02078]
* acpP (c1364): Acyl carrier protein [K02078]
* c3714: Hypothetical protein [K02078]

This pathway is Fatty acid biosynthesis - Escherichia coli O6:K2:H1 CFT073 (UPEC).
KEGG pathway ecc00061
Class: Metabolism > Lipid metabolism

Modules complete in this genome:
* beta-Oxidation, acyl-CoA synthesis (M00086)
* Fatty acid biosynthesis, initiation (M00082)
* Fatty acid biosynthesis, elongation (M00083)
